One subsystem of MALME_3M (SysBioChalmers/EnzymeConstrained_humanModels), a genome-scale metabolic model of Homo sapiens: 32 reactions and 11 genes.

1. HMR_2305, EC 2.3.1.199
   H+ + malonyl-CoA + oleoyl-CoA → 3-oxo-11-cis-eicosenoyl-CoA + CO2 + CoA  (cytosol)
   Genes: ELOVL5 or ELOVL1 or ELOVL4 or ELOVL6 or ELOVL2
   Evidence: PMID 10970790

2. HMR_2307, EC 1.1.1.330
   3-oxo-11-cis-eicosenoyl-CoA + H+ + NADPH → 3(S)-hydroxy-11-cis-eicosenoyl-CoA + NADP+  (cytosol)
   Genes: HSD17B12
   Evidence: PMID 10970790

3. HMR_2309, EC 4.2.1.134
   3(S)-hydroxy-11-cis-eicosenoyl-CoA → H2O + trans,cis-2,11-eicosadienoyl-CoA  (cytosol)
   Genes: HACD3 or HIGD2A or HACD1 or HACD2
   Evidence: PMID 10970790

4. HMR_2311, EC 1.3.1.93
   H+ + NADPH + trans,cis-2,11-eicosadienoyl-CoA → (11Z)-eicosenoyl-CoA + NADP+  (cytosol)
   Genes: TECR
   Evidence: PMID 10970790

5. HMR_2315, EC 2.3.1.199
   (11Z)-eicosenoyl-CoA + H+ + malonyl-CoA → 3-oxo-13cis-docosenoyl-CoA + CO2 + CoA  (cytosol)
   Genes: ELOVL5 or ELOVL1 or ELOVL4 or ELOVL6 or ELOVL2
   Evidence: PMID 10970790

6. HMR_2317, EC 1.1.1.330
   3-oxo-13cis-docosenoyl-CoA + H+ + NADPH → 3(S)-hydroxy-13-cis-docosenoyl-CoA + NADP+  (cytosol)
   Genes: HSD17B12
   Evidence: PMID 10970790

7. HMR_2319, EC 4.2.1.134
   3(S)-hydroxy-13-cis-docosenoyl-CoA → H2O + trans,cis-2,13-docosadienoyl-CoA  (cytosol)
   Genes: HACD3 or HIGD2A or HACD1 or HACD2
   Evidence: PMID 10970790

8. HMR_2321, EC 1.3.1.93
   H+ + NADPH + trans,cis-2,13-docosadienoyl-CoA → (13Z)-docosenoyl-CoA + NADP+  (cytosol)
   Genes: TECR
   Evidence: PMID 10970790

9. HMR_2324, EC 2.3.1.199
   (13Z)-docosenoyl-CoA + H+ + malonyl-CoA → 3-oxo-cis-15-tetracosaenoyl-CoA + CO2 + CoA  (cytosol)
   Genes: ELOVL5 or ELOVL1 or ELOVL4 or ELOVL6 or ELOVL2
   Evidence: PMID 10970790

10. HMR_2326, EC 1.1.1.330
   3-oxo-cis-15-tetracosaenoyl-CoA + H+ + NADPH → 3(S)-hydroxy-cis-15-tetracosaenoyl-CoA + NADP+  (cytosol)
   Genes: HSD17B12
   Evidence: PMID 10970790

11. HMR_2328, EC 4.2.1.134
   3(S)-hydroxy-cis-15-tetracosaenoyl-CoA → H2O + trans,cis-2,15-tetracosadienoyl-CoA  (cytosol)
   Genes: HACD3 or HIGD2A or HACD1 or HACD2
   Evidence: PMID 10970790

12. HMR_2330, EC 1.3.1.93
   H+ + NADPH + trans,cis-2,15-tetracosadienoyl-CoA → (15Z)-tetracosenoyl-CoA + NADP+  (cytosol)
   Genes: TECR
   Evidence: PMID 10970790

13. Very-Long-Chain 3-Oxoacyl Coenzyme A Synthase, EC 2.3.1.199
   (15Z)-tetracosenoyl-CoA + H+ + malonyl-CoA → 3-oxo-hexacosenoyl-CoA + CO2 + CoA  (cytosol)
   Genes: ELOVL5 or ELOVL1 or ELOVL4 or ELOVL6 or ELOVL2
   Evidence: PMID 10970790

14. Very-Long-Chain 3-Oxoacyl Coenzyme A Reductase, EC 1.1.1.330
   3-oxo-hexacosenoyl-CoA + H+ + NADPH → 3(S)-hydroxy-hexacosenoyl-CoA + NADP+  (cytosol)
   Genes: HSD17B12
   Evidence: PMID 10970790

15. Very-Long-Chain (3R)-3-Hydroxyacyl Coenzyme A Dehydratase, EC 4.2.1.134
   3(S)-hydroxy-hexacosenoyl-CoA → H2O + trans,cis-2,17-hexacosadienoyl-CoA  (cytosol)
   Genes: HACD3 or HIGD2A or HACD1 or HACD2
   Evidence: PMID 10970790

16. Very-Long-Chain Enoyl Coenzyme A Reductase, EC 1.3.1.93
   H+ + NADPH + trans,cis-2,17-hexacosadienoyl-CoA → hexacosenoyl-CoA + NADP+  (cytosol)
   Genes: TECR
   Evidence: PMID 10970790

17. Very-Long-Chain 3-Oxoacyl Coenzyme A Synthase, EC 2.3.1.199
   cis-vaccenoyl-CoA + H+ + malonyl-CoA → 3-oxo-13-cis-eicosenoyl-CoA + CO2 + CoA  (cytosol)
   Genes: ELOVL5 or ELOVL1 or ELOVL4 or ELOVL6 or ELOVL2
   Evidence: PMID 10970790

18. Very-Long-Chain 3-Oxoacyl Coenzyme A Reductase, EC 1.1.1.330
   3-oxo-13-cis-eicosenoyl-CoA + H+ + NADPH → 3(S)-hydroxy-13-cis-eicosenoyl-CoA + NADP+  (cytosol)
   Genes: HSD17B12
   Evidence: PMID 10970790

19. Very-Long-Chain (3R)-3-Hydroxyacyl Coenzyme A Dehydratase, EC 4.2.1.134
   3(S)-hydroxy-13-cis-eicosenoyl-CoA → H2O + trans,cis-2,13-eicosadienoyl-CoA  (cytosol)
   Genes: HACD3 or HIGD2A or HACD1 or HACD2
   Evidence: PMID 10970790

20. Very-Long-Chain Enoyl Coenzyme A Reductase, EC 1.3.1.93
   H+ + NADPH + trans,cis-2,13-eicosadienoyl-CoA → (13Z)-eicosenoyl-CoA + NADP+  (cytosol)
   Genes: TECR
   Evidence: PMID 10970790

21. Very-Long-Chain 3-Oxoacyl Coenzyme A Synthase, EC 2.3.1.199
   (7Z)-octadecenoyl-CoA + H+ + malonyl-CoA → 3-oxo-9-cis-eicosenoyl-CoA + CO2 + CoA  (cytosol)
   Genes: ELOVL5 or ELOVL1 or ELOVL4 or ELOVL6 or ELOVL2
   Evidence: PMID 10970790

22. Very-Long-Chain 3-Oxoacyl Coenzyme A Reductase, EC 1.1.1.330
   3-oxo-9-cis-eicosenoyl-CoA + H+ + NADPH → 3(S)-hydroxy-9-cis-eicosenoyl-CoA + NADP+  (cytosol)
   Genes: HSD17B12
   Evidence: PMID 10970790

23. Very-Long-Chain (3R)-3-Hydroxyacyl Coenzyme A Dehydratase, EC 4.2.1.134
   3(S)-hydroxy-9-cis-eicosenoyl-CoA → H2O + trans,cis-2,9-eicosadienoyl-CoA  (cytosol)
   Genes: HACD3 or HIGD2A or HACD1 or HACD2
   Evidence: PMID 10970790

24. Very-Long-Chain Enoyl Coenzyme A Reductase, EC 1.3.1.93
   H+ + NADPH + trans,cis-2,9-eicosadienoyl-CoA → 9-eicosenoyl-CoA + NADP+  (cytosol)
   Genes: TECR
   Evidence: PMID 10970790

25. Very-Long-Chain 3-Oxoacyl Coenzyme A Synthase, EC 2.3.1.199
   9-eicosenoyl-CoA + H+ + malonyl-CoA → 3-oxo-11cis-docosenoyl-CoA + CO2 + CoA  (cytosol)
   Genes: ELOVL5 or ELOVL1 or ELOVL4 or ELOVL6 or ELOVL2
   Evidence: PMID 10970790

26. Very-Long-Chain 3-Oxoacyl Coenzyme A Reductase, EC 1.1.1.330
   3-oxo-11cis-docosenoyl-CoA + H+ + NADPH → 3(S)-hydroxy-11-cis-docosenoyl-CoA + NADP+  (cytosol)
   Genes: HSD17B12
   Evidence: PMID 10970790

27. Very-Long-Chain (3R)-3-Hydroxyacyl Coenzyme A Dehydratase, EC 4.2.1.134
   3(S)-hydroxy-11-cis-docosenoyl-CoA → H2O + trans,cis-2,11-docosadienoyl-CoA  (cytosol)
   Genes: HACD3 or HIGD2A or HACD1 or HACD2
   Evidence: PMID 10970790

28. Very-Long-Chain Enoyl Coenzyme A Reductase, EC 1.3.1.93
   H+ + NADPH + trans,cis-2,11-docosadienoyl-CoA → (11Z)-docosenoyl-CoA + NADP+  (cytosol)
   Genes: TECR
   Evidence: PMID 10970790

29. Very-Long-Chain 3-Oxoacyl Coenzyme A Synthase, EC 2.3.1.199
   (6Z,9Z)-octadecadienoyl-CoA + H+ + malonyl-CoA → 3-oxo-eicosadienoyl-CoA + CO2 + CoA  (cytosol)
   Genes: ELOVL5 or ELOVL1 or ELOVL4 or ELOVL6 or ELOVL2
   Evidence: PMID 10970790

30. Very-Long-Chain 3-Oxoacyl Coenzyme A Reductase, EC 1.1.1.330
   3-oxo-eicosadienoyl-CoA + H+ + NADPH → 3(S)-hydroxy-3-oxo-eicosadienoyl-CoA + NADP+  (cytosol)
   Genes: HSD17B12
   Evidence: PMID 10970790

31. Very-Long-Chain (3R)-3-Hydroxyacyl Coenzyme A Dehydratase, EC 4.2.1.134
   3(S)-hydroxy-3-oxo-eicosadienoyl-CoA → H2O + trans,cis-2,8,11-eicosatrienoyl-CoA  (cytosol)
   Genes: HACD3 or HIGD2A or HACD1 or HACD2
   Evidence: PMID 10970790

32. Very-Long-Chain Enoyl Coenzyme A Reductase, EC 1.3.1.93
   H+ + NADPH + trans,cis-2,8,11-eicosatrienoyl-CoA → (8Z,11Z)-eicosadienoyl-CoA + NADP+  (cytosol)
   Genes: TECR
   Evidence: PMID 10970790

Genes: ELOVL5, ELOVL1, ELOVL4, ELOVL6, ELOVL2, HSD17B12, HACD3, HIGD2A, HACD1, HACD2, TECR

Subsystem: Fatty acid biosynthesis (unsaturated)